5-deoxystrigol biosynthesis in an organism or community that the file does not name
Subsystem of Soybean_GSMM (LucianaMartins26/DielModels), a genome-scale metabolic model of an organism or community that the file does not name. It holds 3 reactions and 13 genes.
The model file names no subsystems; reactions are grouped by the subsystem or pathway that their identifiers have in BiGG, VMH, KEGG or MetaCyc, so a group may be only a fragment of its pathway.

1. β-carotene isomerase
   all-trans-β-carotene => 9-cis-β-carotene  (cytosol)
   Genes: GN7V-65849 or GN7V-66283 or GN7V-66380 or GN7V-66456 or GN7V-66562 or GN7V-66766 or GN7V-66910 or GN7V-67076

2. 9-cis-beta-carotene 9',10'-cleavage dioxygenase
   9-cis-β-carotene + oxygen => 9-cis-10'-apo-β-carotenal + β-ionone  (cytosol)
   Genes: GN7V-65080 or GN7V-65242 or GN7V-66832

3. 9-cis-10'-apo-β-carotenal cleavage dioxygenase
   9-cis-10'-apo-β-carotenal + 2 oxygen => carlactone + (2E,4E,6E)-7-hydroxy-4-methylhepta-2,4,6-trienal  (cytosol)
   Genes: GN7V-58454 or GN7V-62177